Pathway: Metabolic pathways - Thermococcus thioreducens (part 1 of 3)
KEGG pathway ttd01100
Organism: Thermococcus thioreducens (Prokaryotes > Archaea > Methanobacteriota > Thermococcus)
Projected from a reference pathway through KEGG orthologs, so not all of it need apply to this organism.
Only part of this genome's gene assignments is listed here.
Class: Pathway map

## Glycolysis (Embden-Meyerhof pathway), glucose => pyruvate (module M00001, complete in this genome)
1) alpha-D-Glucose <=> alpha-D-Glucose 6-phosphate. alpha-D-Glucose + ADP <=> alpha-D-Glucose 6-phosphate + AMP (R09085, EC 2.7.1.147). Catalysed by ADP-dependent phosphofructokinase/glucokinase: A3L14_03240, A3L14_08235.
2) alpha-D-Glucose 6-phosphate <=> D-Fructose 6-phosphate (R13199, EC 5.3.1.9). Catalysed by glucose-6-phosphate isomerase, archaeal: A3L14_03235.
3) D-Fructose 6-phosphate <=> D-Fructose 1,6-bisphosphate. ADP + D-Fructose 6-phosphate <=> AMP + D-Fructose 1,6-bisphosphate (R05805, EC 2.7.1.146). Catalysed by ADP-dependent phosphofructokinase/glucokinase: A3L14_03240, A3L14_08235.
4) D-Fructose 1,6-bisphosphate <=> Glycerone phosphate + D-Glyceraldehyde 3-phosphate (R01068, EC 4.1.2.13). Catalysed by fructose 1,6-bisphosphate aldolase/phosphatase: A3L14_10700; fructose-bisphosphate aldolase, class I: A3L14_07505.
5) Glycerone phosphate <=> D-Glyceraldehyde 3-phosphate. D-Glyceraldehyde 3-phosphate <=> Glycerone phosphate (R01015, EC 5.3.1.1). Catalysed by triosephosphate isomerase (TIM): A3L14_00085.
6) D-Glyceraldehyde 3-phosphate <=> 3-Phospho-D-glyceroyl phosphate. D-Glyceraldehyde 3-phosphate + Orthophosphate + NAD+ <=> 3-Phospho-D-glyceroyl phosphate + NADH + H+ (R01061, EC 1.2.1.59). Catalysed by glyceraldehyde-3-phosphate dehydrogenase (NAD(P)+) (phosphorylating): A3L14_05775. Alternatively: D-Glyceraldehyde 3-phosphate + Orthophosphate + NADP+ <=> 3-Phospho-D-glyceroyl phosphate + NADPH + H+ (R01063, EC 1.2.1.59). Catalysed by glyceraldehyde-3-phosphate dehydrogenase (NAD(P)+) (phosphorylating): A3L14_05775.
7) 3-Phospho-D-glyceroyl phosphate <=> 3-Phospho-D-glycerate. ATP + 3-Phospho-D-glycerate <=> ADP + 3-Phospho-D-glyceroyl phosphate (R01512, EC 2.7.2.3). Catalysed by phosphoglycerate kinase: A3L14_08100.
  Alternative to steps 6-7: D-Glyceraldehyde 3-phosphate <=> 3-Phospho-D-glycerate. D-Glyceraldehyde 3-phosphate + H2O + 2 Oxidized ferredoxin <=> 3-Phospho-D-glycerate + 2 H+ + 2 Reduced ferredoxin (R07159, EC 1.2.7.6). Catalysed by glyceraldehyde-3-phosphate dehydrogenase (ferredoxin): A3L14_10725.
8) 3-Phospho-D-glycerate <=> 2-Phospho-D-glycerate. 2-Phospho-D-glycerate <=> 3-Phospho-D-glycerate (R01518, EC 5.4.2.12). Catalysed by 2,3-bisphosphoglycerate-independent phosphoglycerate mutase: A3L14_04535.
9) 2-Phospho-D-glycerate <=> Phosphoenolpyruvate. 2-Phospho-D-glycerate <=> Phosphoenolpyruvate + H2O (R00658, EC 4.2.1.11). Catalysed by enolase 1/2/3: A3L14_02710, eno (A3L14_11460).
10) Phosphoenolpyruvate <=> Pyruvate. ATP + Pyruvate <=> ADP + Phosphoenolpyruvate (R00200, EC 2.7.1.40). Catalysed by pyruvate kinase: A3L14_06680.

## Gluconeogenesis, oxaloacetate => fructose-6P (module M00003, complete in this genome)
1) Oxaloacetate <=> Phosphoenolpyruvate. GTP + Oxaloacetate <=> GDP + Phosphoenolpyruvate + CO2 (R00431, EC 4.1.1.32). Catalysed by phosphoenolpyruvate carboxykinase (GTP): A3L14_03550. Alternatively: ITP + Oxaloacetate <=> IDP + Phosphoenolpyruvate + CO2 (R00726, EC 4.1.1.32). Catalysed by phosphoenolpyruvate carboxykinase (GTP): A3L14_03550.
2) Phosphoenolpyruvate <=> 2-Phospho-D-glycerate. Reaction R00658 (A3L14_02710, eno), as in step 9 of module M00001.
3) 2-Phospho-D-glycerate <=> 3-Phospho-D-glycerate. Reaction R01518 (A3L14_04535), as in step 8 of module M00001.
4) 3-Phospho-D-glycerate <=> 3-Phospho-D-glyceroyl phosphate. Reaction R01512 (A3L14_08100), as in step 7 of module M00001.
5) 3-Phospho-D-glyceroyl phosphate <=> D-Glyceraldehyde 3-phosphate. Reaction R01061 (A3L14_05775), as in step 6 of module M00001. Alternatively: Reaction R01063 (A3L14_05775), as in step 6 of module M00001.
6) D-Glyceraldehyde 3-phosphate <=> Glycerone phosphate. Reaction R01015 (A3L14_00085), as in step 5 of module M00001.
7) Glycerone phosphate + D-Glyceraldehyde 3-phosphate <=> D-Fructose 1,6-bisphosphate. Reaction R01068 (A3L14_10700, A3L14_07505), as in step 4 of module M00001.
8) D-Fructose 1,6-bisphosphate <=> D-Fructose 6-phosphate. D-Fructose 1,6-bisphosphate + H2O <=> D-Fructose 6-phosphate + Orthophosphate (R00762, EC 3.1.3.11). Catalysed by fructose 1,6-bisphosphate aldolase/phosphatase: A3L14_10700.

## Pentose bisphosphate pathway (nucleoside degradation), archaea, nucleoside/NMP => 3-PGA/glycerone phosphate (module M00968, complete in this genome)
1) Uridine <=> alpha-D-Ribose 1-phosphate. Uridine + Orthophosphate <=> Uracil + alpha-D-Ribose 1-phosphate (R01876, EC 2.4.2.3). Catalysed by uridine phosphorylase: A3L14_02830.
2) New starting compound: Guanosine <=> alpha-D-Ribose 1-phosphate. Guanosine + Orthophosphate <=> Guanine + alpha-D-Ribose 1-phosphate (R02147, EC 2.4.2.15). Catalysed by guanosine phosphorylase: A3L14_02800.
3) alpha-D-Ribose 1-phosphate <=> D-Ribose 1,5-bisphosphate. ADP + alpha-D-Ribose 1-phosphate <=> AMP + D-Ribose 1,5-bisphosphate (R11535, EC 2.7.1.212). Catalysed by alpha-D-ribose-1-phosphate 5-kinase (ADP): A3L14_10650.
4) New starting compound: AMP <=> D-Ribose 1,5-bisphosphate. AMP + Orthophosphate <=> Adenine + D-Ribose 1,5-bisphosphate (R10836, EC 2.4.2.57). Catalysed by AMP phosphorylase: A3L14_08440.
5) New starting compound: CMP <=> D-Ribose 1,5-bisphosphate. CMP + Orthophosphate <=> Cytosine + D-Ribose 1,5-bisphosphate (R10837, EC 2.4.2.57). Catalysed by AMP phosphorylase: A3L14_08440.
6) New starting compound: UMP <=> D-Ribose 1,5-bisphosphate. UMP + Orthophosphate <=> Uracil + D-Ribose 1,5-bisphosphate (R10838, EC 2.4.2.57). Catalysed by AMP phosphorylase: A3L14_08440.
7) D-Ribose 1,5-bisphosphate <=> D-Ribulose 1,5-bisphosphate (R10555, EC 5.3.1.29). Catalysed by ribose 1,5-bisphosphate isomerase: A3L14_09605.
8) D-Ribulose 1,5-bisphosphate <=> 3-Phospho-D-glycerate. D-Ribulose 1,5-bisphosphate + Oxygen <=> 3-Phospho-D-glycerate + 2-Phosphoglycolate (R03140, EC 4.1.1.39). Catalysed by ribulose-bisphosphate carboxylase large chain: A3L14_09170.
9) From the product of step 7: D-Ribulose 1,5-bisphosphate <=> D-Ribulose 1-phosphate. Reaction R13090.
10) D-Ribulose 1-phosphate <=> Glycerone phosphate. D-Ribulose 1-phosphate <=> Glycerone phosphate + Glycolaldehyde (R12696, EC 4.1.2.17). Catalysed by L-fuculose-phosphate aldolase: A3L14_11105.

## C5 isoprenoid biosynthesis, mevalonate pathway, archaea (module M00849, complete in this genome)
1) Acetyl-CoA <=> Acetoacetyl-CoA. 2 Acetyl-CoA <=> CoA + Acetoacetyl-CoA (R00238, EC 2.3.1.9). Catalysed by acetyl-CoA C-acetyltransferase: A3L14_09570.
2) Acetoacetyl-CoA + Acetyl-CoA <=> (S)-3-Hydroxy-3-methylglutaryl-CoA. (S)-3-Hydroxy-3-methylglutaryl-CoA + CoA <=> Acetyl-CoA + H2O + Acetoacetyl-CoA (R01978, EC 2.3.3.10). Catalysed by hydroxymethylglutaryl-CoA synthase: A3L14_09575.
3) (S)-3-Hydroxy-3-methylglutaryl-CoA <=> (R)-Mevalonate. (R)-Mevalonate + CoA + 2 NADP+ <=> (S)-3-Hydroxy-3-methylglutaryl-CoA + 2 NADPH + 2 H+ (R02082, EC 1.1.1.34). Catalysed by hydroxymethylglutaryl-CoA reductase (NADPH): A3L14_04240.
4) (R)-Mevalonate <=> (R)-5-Phosphomevalonate. ATP + (R)-Mevalonate <=> ADP + (R)-5-Phosphomevalonate (R02245, EC 2.7.1.36). Catalysed by mevalonate kinase: A3L14_02855.
5) (R)-5-Phosphomevalonate <=> trans-Anhydromevalonate 5-phosphate. (R)-5-Phosphomevalonate <=> trans-Anhydromevalonate 5-phosphate + H2O (R12894, EC 4.2.1.182). Catalysed by phosphomecalonate degydratase small subunit: A3L14_04985; phosphomecalonate degydratase large subunit: A3L14_04990.
6) trans-Anhydromevalonate 5-phosphate <=> Isopentenyl phosphate. trans-Anhydromevalonate 5-phosphate <=> Isopentenyl phosphate + CO2 (R12895, EC 4.1.1.126). Catalysed by flavin prenyltransferase: A3L14_05935; anhydromevalonate phosphate decarboxylase: A3L14_04205.
7) From the product of step 3: (R)-Mevalonate <=> (R)-Mevalonate 3-phosphate. Reaction R10779.
8) (R)-Mevalonate 3-phosphate <=> (R)-Mevalonate 3,5-bisphosphate. Reaction R10780.
9) (R)-Mevalonate 3,5-bisphosphate <=> Isopentenyl phosphate. Reaction R10781.
10) Isopentenyl phosphate <=> Isopentenyl diphosphate. ATP + Isopentenyl phosphate <=> ADP + Isopentenyl diphosphate (R10093, EC 2.7.4.26). Catalysed by isopentenyl phosphate kinase: A3L14_02860.
11) Isopentenyl diphosphate <=> Dimethylallyl diphosphate (R01123, EC 5.3.3.2). Catalysed by isopentenyl-diphosphate Delta-isomerase: A3L14_02870.

## Coenzyme A biosynthesis, archaea, 2-oxoisovalerate => 4-phosphopantoate => CoA (module M00914, complete in this genome)
1) 3-Methyl-2-oxobutanoic acid <=> 2-Dehydropantoate. 5,10-Methylenetetrahydrofolate + 3-Methyl-2-oxobutanoic acid + H2O <=> Tetrahydrofolate + 2-Dehydropantoate (R01226, EC 2.1.2.11). Catalysed by 3-methyl-2-oxobutanoate hydroxymethyltransferase: A3L14_06310.
2) 2-Dehydropantoate <=> (R)-Pantoate. (R)-Pantoate + NADP+ <=> 2-Dehydropantoate + NADPH + H+ (R02472, EC 1.1.1.169). Catalysed by 2-dehydropantoate 2-reductase: A3L14_10520.
3) (R)-Pantoate <=> (R)-4-Phosphopantoate. ATP + (R)-Pantoate <=> ADP + (R)-4-Phosphopantoate (R09378, EC 2.7.1.169). Catalysed by pantoate kinase: A3L14_10845.
4) (R)-4-Phosphopantoate <=> D-4'-Phosphopantothenate. ATP + (R)-4-Phosphopantoate + beta-Alanine <=> AMP + Diphosphate + D-4'-Phosphopantothenate (R09379, EC 6.3.2.36). Catalysed by 4-phosphopantoate---beta-alanine ligase: A3L14_09940.
5) D-4'-Phosphopantothenate <=> (R)-4'-Phosphopantothenoyl-L-cysteine. CTP + D-4'-Phosphopantothenate + L-Cysteine <=> CMP + Diphosphate + (R)-4'-Phosphopantothenoyl-L-cysteine (R04231, EC 6.3.2.5). Catalysed by phosphopantothenoylcysteine decarboxylase / phosphopantothenate---cysteine ligase: A3L14_06745.
6) (R)-4'-Phosphopantothenoyl-L-cysteine <=> Pantetheine 4'-phosphate. (R)-4'-Phosphopantothenoyl-L-cysteine <=> Pantetheine 4'-phosphate + CO2 (R03269, EC 4.1.1.36). Catalysed by phosphopantothenoylcysteine decarboxylase / phosphopantothenate---cysteine ligase: A3L14_06745.
7) Pantetheine 4'-phosphate <=> Dephospho-CoA. ATP + Pantetheine 4'-phosphate <=> Diphosphate + Dephospho-CoA (R03035, EC 2.7.7.3). Catalysed by pantetheine-phosphate adenylyltransferase: A3L14_00075.
8) Dephospho-CoA <=> CoA. GTP + Dephospho-CoA <=> GDP + CoA (R12608, EC 2.7.1.237). Catalysed by GTP-dependent dephospho-CoA kinase: A3L14_01535.

## Pyrimidine ribonucleotide biosynthesis, UMP => UDP/UTP,CDP/CTP (module M00052, complete in this genome)
1) UMP <=> UDP. ATP + UMP <=> ADP + UDP (R00158, EC 2.7.4.22). Catalysed by uridylate kinase: A3L14_09810.
2) UDP <=> UTP. ATP + UDP <=> ADP + UTP (R00156, EC 2.7.4.6). Catalysed by nucleoside-diphosphate kinase: A3L14_07820.
3) UTP <=> CTP. ATP + UTP + Ammonia <=> ADP + Orthophosphate + CTP (R00571, EC 6.3.4.2). Catalysed by CTP synthase: pyrG (A3L14_03935). Alternatively: ATP + UTP + L-Glutamine + H2O <=> ADP + Orthophosphate + CTP + L-Glutamate (R00573, EC 6.3.4.2). Catalysed by CTP synthase: pyrG.
4) CTP <=> CDP. ATP + CDP <=> ADP + CTP (R00570, EC 2.7.4.6). Catalysed by nucleoside-diphosphate kinase: A3L14_07820.

## Molybdenum cofactor biosynthesis, GTP => molybdenum cofactor (module M00880, complete in this genome)
1) GTP <=> (8S)-3',8-Cyclo-7,8-dihydroguanosine 5'-triphosphate. GTP + S-Adenosyl-L-methionine + Reduced acceptor <=> (8S)-3',8-Cyclo-7,8-dihydroguanosine 5'-triphosphate + 5'-Deoxyadenosine + L-Methionine + Acceptor (R09394, EC 4.1.99.22). Catalysed by GTP 3',8-cyclase: A3L14_10150.
2) (8S)-3',8-Cyclo-7,8-dihydroguanosine 5'-triphosphate <=> Precursor Z. (8S)-3',8-Cyclo-7,8-dihydroguanosine 5'-triphosphate + H2O <=> Precursor Z + Diphosphate (R11372, EC 4.6.1.17). Catalysed by cyclic pyranopterin monophosphate synthase: A3L14_06260.
3) Precursor Z <=> Molybdopterin. Precursor Z + 2 Thiocarboxy-[sulfur-carrier protein] <=> Molybdopterin + 2 Sulfur-carrier protein (R09395, EC 2.8.1.12). Catalysed by molybdopterin synthase catalytic subunit: A3L14_11500.
4) Molybdopterin <=> Adenylated molybdopterin. ATP + Molybdopterin <=> Diphosphate + Adenylated molybdopterin (R09726, EC 2.7.7.75). Catalysed by molybdopterin adenylyltransferase: A3L14_06115.
5) Adenylated molybdopterin <=> Molybdoenzyme molybdenum cofactor. Adenylated molybdopterin + Molybdate <=> Molybdoenzyme molybdenum cofactor + AMP + H2O (R09735, EC 2.10.1.1). Catalysed by molybdopterin molybdotransferase: A3L14_06120, A3L14_08615.

## Thiamine biosynthesis, archaea, AIR (+ NAD+) => TMP/TPP (module M00896, complete in this genome)
1) Glycine + NAD+ <=> ADP-5-ethyl-4-methylthiazole-2-carboxylate. NAD+ + Glycine + Hydrogen sulfide <=> Nicotinamide + ADP-5-ethyl-4-methylthiazole-2-carboxylate + 3 H2O (R12026, EC 2.4.2.59). Catalysed by sulfide-dependent adenosine diphosphate thiazole synthase: A3L14_05500.
2) ADP-5-ethyl-4-methylthiazole-2-carboxylate <=> 2-(2-Carboxy-4-methylthiazol-5-yl)ethyl phosphate. Reaction R10711.
3) New starting compound: Aminoimidazole ribotide <=> 4-Amino-2-methyl-5-(phosphooxymethyl)pyrimidine. Aminoimidazole ribotide + S-Adenosyl-L-methionine <=> 4-Amino-2-methyl-5-(phosphooxymethyl)pyrimidine + 5'-Deoxyadenosine + L-Methionine + Formate + CO (R03472, EC 4.1.99.17). Catalysed by phosphomethylpyrimidine synthase: A3L14_05510.
4) 4-Amino-2-methyl-5-(phosphooxymethyl)pyrimidine <=> 4-Amino-5-hydroxymethyl-2-methylpyrimidine diphosphate. ATP + 4-Amino-2-methyl-5-(phosphooxymethyl)pyrimidine <=> ADP + 4-Amino-5-hydroxymethyl-2-methylpyrimidine diphosphate (R04509, EC 2.7.4.7). Catalysed by hydroxymethylpyrimidine kinase / phosphomethylpyrimidine kinase / thiamine-phosphate diphosphorylase: A3L14_05485.
5) 4-Amino-5-hydroxymethyl-2-methylpyrimidine diphosphate + 2-(2-Carboxy-4-methylthiazol-5-yl)ethyl phosphate <=> Thiamin monophosphate. 4-Amino-5-hydroxymethyl-2-methylpyrimidine diphosphate + 2-(2-Carboxy-4-methylthiazol-5-yl)ethyl phosphate <=> Thiamin monophosphate + Diphosphate + CO2 (R10712, EC 2.5.1.3). Catalysed by thiamine-phosphate pyrophosphorylase: A3L14_05490; hydroxymethylpyrimidine kinase / phosphomethylpyrimidine kinase / thiamine-phosphate diphosphorylase: A3L14_05485.
6) Thiamin monophosphate <=> Thiamin diphosphate. ATP + Thiamin monophosphate <=> ADP + Thiamin diphosphate (R00617, EC 2.7.4.16). Catalysed by thiamine-monophosphate kinase: A3L14_04350.

## Adenine ribonucleotide biosynthesis, IMP => ADP,ATP (module M00049, complete in this genome)
1) IMP <=> N6-(1,2-Dicarboxyethyl)-AMP. GTP + IMP + L-Aspartate <=> GDP + Orthophosphate + N6-(1,2-Dicarboxyethyl)-AMP (R01135, EC 6.3.4.4). Catalysed by adenylosuccinate synthase: A3L14_07560.
2) N6-(1,2-Dicarboxyethyl)-AMP <=> AMP. N6-(1,2-Dicarboxyethyl)-AMP <=> Fumarate + AMP (R01083, EC 4.3.2.2). Catalysed by adenylosuccinate lyase: A3L14_07650.
3) AMP <=> ADP. ATP + AMP <=> 2 ADP (R00127, EC 2.7.4.3). Catalysed by adenylate kinase: A3L14_02600, A3L14_03030, A3L14_06670; adenylate kinase: A3L14_05195.
4) ADP <=> ATP. ATP + NDP <=> ADP + Nucleoside triphosphate (R00331, EC 2.7.4.6). Catalysed by nucleoside-diphosphate kinase: A3L14_07820.

## Polyamine biosynthesis, arginine => agmatine => putrescine => spermidine (module M00133, complete in this genome)
1) L-Arginine <=> Agmatine. L-Arginine <=> Agmatine + CO2 (R00566, EC 4.1.1.19). Catalysed by arginine decarboxylase: A3L14_09465.
2) Agmatine <=> Putrescine. Agmatine + H2O <=> Putrescine + Urea (R01157, EC 3.5.3.11). Catalysed by agmatinase: A3L14_03830, A3L14_04395.
3) New starting compound: S-Adenosyl-L-methionine <=> S-Adenosylmethioninamine. S-Adenosyl-L-methionine + H+ <=> S-Adenosylmethioninamine + CO2 (R00178, EC 4.1.1.50). Catalysed by S-adenosylmethionine decarboxylase: A3L14_00675.
4) S-Adenosylmethioninamine + Putrescine <=> Spermidine. S-Adenosylmethioninamine + Putrescine <=> 5'-Methylthioadenosine + Spermidine (R01920, EC 2.5.1.16). Catalysed by spermidine synthase: A3L14_09475.

## UDP-GlcNAc biosynthesis, prokaryotes, Fru-6P => UDP-GlcNAc (module M00909, complete in this genome)
1) D-Fructose 6-phosphate <=> D-Glucosamine 6-phosphate. L-Glutamine + D-Fructose 6-phosphate <=> L-Glutamate + D-Glucosamine 6-phosphate (R00768, EC 2.6.1.16). Catalysed by glutamine---fructose-6-phosphate transaminase (isomerizing): A3L14_06635.
2) D-Glucosamine 6-phosphate <=> alpha-D-Glucosamine 1-phosphate. alpha-D-Glucosamine 1-phosphate <=> D-Glucosamine 6-phosphate (R02060, EC 5.4.2.10). Catalysed by phosphoglucosamine mutase: glmM (A3L14_10365).
3) alpha-D-Glucosamine 1-phosphate <=> N-Acetyl-alpha-D-glucosamine 1-phosphate. Acetyl-CoA + alpha-D-Glucosamine 1-phosphate <=> CoA + N-Acetyl-alpha-D-glucosamine 1-phosphate (R05332, EC 2.3.1.157). Catalysed by UDP-N-acetylglucosamine diphosphorylase / glucose-1-phosphate thymidylyltransferase / UDP-N-acetylgalactosamine diphosphorylase / glucosamine-1-phosphate N-acetyltransferase / galactosamine-1-phosphate N-acetyltransferase: A3L14_03965.
4) N-Acetyl-alpha-D-glucosamine 1-phosphate <=> UDP-N-acetyl-alpha-D-glucosamine. UTP + N-Acetyl-alpha-D-glucosamine 1-phosphate <=> Diphosphate + UDP-N-acetyl-alpha-D-glucosamine (R00416, EC 2.7.7.23). Catalysed by UDP-N-acetylglucosamine diphosphorylase / glucose-1-phosphate thymidylyltransferase / UDP-N-acetylgalactosamine diphosphorylase / glucosamine-1-phosphate N-acetyltransferase / galactosamine-1-phosphate N-acetyltransferase: A3L14_03965.

## Thiamine salvage pathway, HMP/HET => TMP (module M00899, complete in this genome)
1) 5-(2-Hydroxyethyl)-4-methylthiazole <=> 4-Methyl-5-(2-phosphooxyethyl)thiazole. ATP + 5-(2-Hydroxyethyl)-4-methylthiazole <=> ADP + 4-Methyl-5-(2-phosphooxyethyl)thiazole (R04448, EC 2.7.1.50). Catalysed by hydroxyethylthiazole kinase: A3L14_05495.
2) New starting compound: 4-Amino-5-hydroxymethyl-2-methylpyrimidine <=> 4-Amino-2-methyl-5-(phosphooxymethyl)pyrimidine. ATP + 4-Amino-5-hydroxymethyl-2-methylpyrimidine <=> ADP + 4-Amino-2-methyl-5-(phosphooxymethyl)pyrimidine (R03471, EC 2.7.1.49). Catalysed by hydroxymethylpyrimidine kinase / phosphomethylpyrimidine kinase / thiamine-phosphate diphosphorylase: A3L14_05485.
3) 4-Amino-2-methyl-5-(phosphooxymethyl)pyrimidine <=> 4-Amino-5-hydroxymethyl-2-methylpyrimidine diphosphate. Reaction R04509 (A3L14_05485), as in step 4 of module M00896.
4) 4-Amino-5-hydroxymethyl-2-methylpyrimidine diphosphate + 4-Methyl-5-(2-phosphooxyethyl)thiazole <=> Thiamin monophosphate. 4-Amino-5-hydroxymethyl-2-methylpyrimidine diphosphate + 4-Methyl-5-(2-phosphooxyethyl)thiazole <=> Diphosphate + Thiamin monophosphate (R03223, EC 2.5.1.3). Catalysed by thiamine-phosphate pyrophosphorylase: A3L14_05490; hydroxymethylpyrimidine kinase / phosphomethylpyrimidine kinase / thiamine-phosphate diphosphorylase: A3L14_05485.

## C10-C20 isoprenoid biosynthesis, bacteria (module M00364, complete in this genome)
1) Dimethylallyl diphosphate + Isopentenyl diphosphate <=> Geranyl diphosphate. Dimethylallyl diphosphate + Isopentenyl diphosphate <=> Diphosphate + Geranyl diphosphate (R01658, EC 2.5.1.1). Catalysed by geranylgeranyl diphosphate synthase, type I: A3L14_02890.
2) Geranyl diphosphate + Isopentenyl diphosphate <=> trans,trans-Farnesyl diphosphate. Geranyl diphosphate + Isopentenyl diphosphate <=> Diphosphate + trans,trans-Farnesyl diphosphate (R02003, EC 2.5.1.10). Catalysed by geranylgeranyl diphosphate synthase, type I: A3L14_02890.
3) trans,trans-Farnesyl diphosphate + Isopentenyl diphosphate <=> Geranylgeranyl diphosphate. trans,trans-Farnesyl diphosphate + Isopentenyl diphosphate <=> Diphosphate + Geranylgeranyl diphosphate (R02061, EC 2.5.1.29). Catalysed by geranylgeranyl diphosphate synthase, type I: A3L14_02890.

## Pentose phosphate pathway, archaea, fructose-6P => ribose-5P (module M00580, complete in this genome)
1) D-Fructose 6-phosphate <=> D-arabino-Hex-3-ulose 6-phosphate. D-arabino-Hex-3-ulose 6-phosphate <=> D-Fructose 6-phosphate (R05339, EC 5.3.1.27). Catalysed by 3-hexulose-6-phosphate synthase / 6-phospho-3-hexuloisomerase: A3L14_03835.
2) D-arabino-Hex-3-ulose 6-phosphate <=> D-Ribulose 5-phosphate. D-Ribulose 5-phosphate + Formaldehyde <=> D-arabino-Hex-3-ulose 6-phosphate (R05338, EC 4.1.2.43). Catalysed by 3-hexulose-6-phosphate synthase / 6-phospho-3-hexuloisomerase: A3L14_03835.
3) D-Ribulose 5-phosphate <=> D-Ribose 5-phosphate. D-Ribose 5-phosphate <=> D-Ribulose 5-phosphate (R01056, EC 5.3.1.6). Catalysed by ribose 5-phosphate isomerase A: A3L14_03055.

## GDP-Man biosynthesis, Fru-6P => GDP-Man (module M01000, complete in this genome)
1) D-Fructose 6-phosphate <=> D-Mannose 6-phosphate. D-Mannose 6-phosphate <=> D-Fructose 6-phosphate (R00772, EC 5.3.1.8). Catalysed by mannose-1-phosphate guanylyltransferase / mannose-6-phosphate isomerase: cpsB (A3L14_03255).
2) D-Mannose 6-phosphate <=> D-Mannose 1-phosphate (R01818, EC 5.4.2.8). Catalysed by phosphomannomutase / phosphoglucomutase: A3L14_03265.
3) D-Mannose 1-phosphate <=> GDP-mannose. GTP + D-Mannose 1-phosphate <=> Diphosphate + GDP-mannose (R00885, EC 2.7.7.13). Catalysed by mannose-1-phosphate guanylyltransferase: A3L14_03545; mannose-1-phosphate guanylyltransferase / mannose-6-phosphate isomerase: cpsB.

## Cysteine biosynthesis, homocysteine + serine => cysteine (module M00338, complete in this genome)
1) L-Serine + L-Homocysteine <=> L-Cystathionine. L-Serine + L-Homocysteine <=> L-Cystathionine + H2O (R01290, EC 4.2.1.22). Catalysed by cystathionine beta-synthase: A3L14_06990.
2) L-Cystathionine <=> L-Cysteine. L-Cystathionine + H2O <=> L-Cysteine + Ammonia + 2-Oxobutanoate (R01001, EC 4.4.1.1). Catalysed by cystathionine gamma-lyase: A3L14_06995.

## UDP-Gal biosynthesis, Gal => UDP-Gal (module M00554, complete in this genome)
1) alpha-D-Galactose <=> alpha-D-Galactose 1-phosphate. ATP + alpha-D-Galactose <=> ADP + alpha-D-Galactose 1-phosphate (R01092, EC 2.7.1.6). Catalysed by galactokinase: A3L14_09710.
2) alpha-D-Galactose 1-phosphate <=> UDP-alpha-D-galactose. UDP-glucose + alpha-D-Galactose 1-phosphate <=> D-Glucose 1-phosphate + UDP-alpha-D-galactose (R00955, EC 2.7.7.12). Catalysed by UDPglucose--hexose-1-phosphate uridylyltransferase: A3L14_04355.

## UDP-ManNAcA biosynthesis, UDP-GlcNAc => UDP-ManNAcA (module M01014, complete in this genome)
1) UDP-N-acetyl-alpha-D-glucosamine <=> UDP-N-acetyl-D-mannosamine (R00420, EC 5.1.3.14). Catalysed by UDP-N-acetylglucosamine 2-epimerase (non-hydrolysing): A3L14_04910.
2) UDP-N-acetyl-D-mannosamine <=> UDP-N-acetyl-D-mannosaminouronate. UDP-N-acetyl-D-mannosamine + 2 NAD+ + H2O <=> UDP-N-acetyl-D-mannosaminouronate + 2 NADH + 2 H+ (R03317, EC 1.1.1.336). Catalysed by UDP-N-acetyl-D-mannosaminuronic acid dehydrogenase: A3L14_04915.

## De novo purine biosynthesis, PRPP + glutamine => IMP (module M00048, partly present)
1) 5-Phospho-alpha-D-ribose 1-diphosphate + L-Glutamine <=> 5-Phosphoribosylamine. 5-Phosphoribosylamine + Diphosphate + L-Glutamate <=> L-Glutamine + 5-Phospho-alpha-D-ribose 1-diphosphate + H2O (R01072, EC 2.4.2.14). Catalysed by amidophosphoribosyltransferase: A3L14_01370.
2) 5-Phosphoribosylamine <=> 5'-Phosphoribosylglycinamide. ATP + 5-Phosphoribosylamine + Glycine <=> ADP + Orthophosphate + 5'-Phosphoribosylglycinamide (R04144, EC 6.3.4.13). Catalysed by phosphoribosylamine---glycine ligase: A3L14_01395.
3) 5'-Phosphoribosylglycinamide <=> 5'-Phosphoribosyl-N-formylglycinamide. Formate + ATP + 5'-Phosphoribosylglycinamide <=> ADP + Orthophosphate + 5'-Phosphoribosyl-N-formylglycinamide (R06974, EC 6.3.1.21). Catalysed by phosphoribosylglycinamide formyltransferase 2: A3L14_01385.
4) 5'-Phosphoribosyl-N-formylglycinamide <=> 2-(Formamido)-N1-(5'-phosphoribosyl)acetamidine. ATP + 5'-Phosphoribosyl-N-formylglycinamide + L-Glutamine + H2O <=> ADP + Orthophosphate + 2-(Formamido)-N1-(5'-phosphoribosyl)acetamidine + L-Glutamate (R04463, EC 6.3.5.3). Catalysed by phosphoribosylformylglycinamidine synthase subunit PurS: A3L14_01405; phosphoribosylformylglycinamidine synthase subunit PurQ / glutaminase: A3L14_01410; phosphoribosylformylglycinamidine synthase subunit PurL: A3L14_01425.
5) 2-(Formamido)-N1-(5'-phosphoribosyl)acetamidine <=> Aminoimidazole ribotide. ATP + 2-(Formamido)-N1-(5'-phosphoribosyl)acetamidine <=> ADP + Orthophosphate + Aminoimidazole ribotide (R04208, EC 6.3.3.1). Catalysed by phosphoribosylformylglycinamidine cyclo-ligase: A3L14_01380.
6) Aminoimidazole ribotide <=> 5-Carboxyamino-1-(5-phospho-D-ribosyl)imidazole. Reaction R07404.
7) 5-Carboxyamino-1-(5-phospho-D-ribosyl)imidazole <=> 1-(5-Phospho-D-ribosyl)-5-amino-4-imidazolecarboxylate (R07405, EC 5.4.99.18). Catalysed by 5-(carboxyamino)imidazole ribonucleotide mutase: A3L14_01390.
8) 1-(5-Phospho-D-ribosyl)-5-amino-4-imidazolecarboxylate <=> 1-(5'-Phosphoribosyl)-5-amino-4-(N-succinocarboxamide)-imidazole. ATP + 1-(5-Phospho-D-ribosyl)-5-amino-4-imidazolecarboxylate + L-Aspartate <=> ADP + Orthophosphate + 1-(5'-Phosphoribosyl)-5-amino-4-(N-succinocarboxamide)-imidazole (R04591, EC 6.3.2.6). Catalysed by phosphoribosylaminoimidazole-succinocarboxamide synthase: A3L14_01375, A3L14_05515.
9) 1-(5'-Phosphoribosyl)-5-amino-4-(N-succinocarboxamide)-imidazole <=> 1-(5'-Phosphoribosyl)-5-amino-4-imidazolecarboxamide. 1-(5'-Phosphoribosyl)-5-amino-4-(N-succinocarboxamide)-imidazole <=> Fumarate + 1-(5'-Phosphoribosyl)-5-amino-4-imidazolecarboxamide (R04559, EC 4.3.2.2). Catalysed by adenylosuccinate lyase: A3L14_07650.
10) 1-(5'-Phosphoribosyl)-5-amino-4-imidazolecarboxamide <=> 1-(5'-Phosphoribosyl)-5-formamido-4-imidazolecarboxamide. Formate + ATP + 1-(5'-Phosphoribosyl)-5-amino-4-imidazolecarboxamide <=> ADP + Orthophosphate + 1-(5'-Phosphoribosyl)-5-formamido-4-imidazolecarboxamide (R06975, EC 6.3.4.23). Catalysed by 5-formaminoimidazole-4-carboxamide-1-(beta)-D-ribofuranosyl 5'-monophosphate synthetase: A3L14_01400, A3L14_01430, A3L14_05520.
11) 1-(5'-Phosphoribosyl)-5-formamido-4-imidazolecarboxamide <=> IMP. IMP + H2O <=> 1-(5'-Phosphoribosyl)-5-formamido-4-imidazolecarboxamide (R01127, EC 3.5.4.10). Catalysed by IMP cyclohydrolase: A3L14_05525.

## Histidine biosynthesis, PRPP => histidine (module M00026, partly present)
1) 5-Phospho-alpha-D-ribose 1-diphosphate <=> 1-(5-Phospho-D-ribosyl)-ATP. 1-(5-Phospho-D-ribosyl)-ATP + Diphosphate <=> ATP + 5-Phospho-alpha-D-ribose 1-diphosphate (R01071, EC 2.4.2.17). Catalysed by ATP phosphoribosyltransferase: A3L14_07420; ATP phosphoribosyltransferase regulatory subunit: A3L14_07415.
2) 1-(5-Phospho-D-ribosyl)-ATP <=> Phosphoribosyl-AMP. 1-(5-Phospho-D-ribosyl)-ATP + H2O <=> Phosphoribosyl-AMP + Diphosphate (R04035, EC 3.6.1.31). Catalysed by phosphoribosyl-AMP cyclohydrolase / phosphoribosyl-ATP pyrophosphohydrolase: A3L14_07450.
3) Phosphoribosyl-AMP <=> 5-(5-Phospho-D-ribosylaminoformimino)-1-(5-phosphoribosyl)-imidazole-4-carboxamide. Phosphoribosyl-AMP + H2O <=> 5-(5-Phospho-D-ribosylaminoformimino)-1-(5-phosphoribosyl)-imidazole-4-carboxamide (R04037, EC 3.5.4.19). Catalysed by phosphoribosyl-AMP cyclohydrolase / phosphoribosyl-ATP pyrophosphohydrolase: A3L14_07450.
4) 5-(5-Phospho-D-ribosylaminoformimino)-1-(5-phosphoribosyl)-imidazole-4-carboxamide <=> N-(5'-Phospho-D-1'-ribulosylformimino)-5-amino-1-(5''-phospho-D-ribosyl)-4-imidazolecarboxamide (R04640, EC 5.3.1.16). Catalysed by phosphoribosylformimino-5-aminoimidazole carboxamide ribotide isomerase: A3L14_07440.
5) N-(5'-Phospho-D-1'-ribulosylformimino)-5-amino-1-(5''-phospho-D-ribosyl)-4-imidazolecarboxamide <=> D-erythro-1-(Imidazol-4-yl)glycerol 3-phosphate. N-(5'-Phospho-D-1'-ribulosylformimino)-5-amino-1-(5''-phospho-D-ribosyl)-4-imidazolecarboxamide + L-Glutamine <=> D-erythro-1-(Imidazol-4-yl)glycerol 3-phosphate + 1-(5'-Phosphoribosyl)-5-amino-4-imidazolecarboxamide + L-Glutamate (R04558, EC 4.3.2.10). Catalysed by imidazole glycerol-phosphate synthase subunit HisF: A3L14_07445; imidazole glycerol-phosphate synthase subunit HisH: A3L14_07435.
6) D-erythro-1-(Imidazol-4-yl)glycerol 3-phosphate <=> 3-(Imidazol-4-yl)-2-oxopropyl phosphate. D-erythro-1-(Imidazol-4-yl)glycerol 3-phosphate <=> 3-(Imidazol-4-yl)-2-oxopropyl phosphate + H2O (R03457, EC 4.2.1.19). Catalysed by imidazoleglycerol-phosphate dehydratase: A3L14_07430.
7) 3-(Imidazol-4-yl)-2-oxopropyl phosphate <=> L-Histidinol phosphate. L-Histidinol phosphate + 2-Oxoglutarate <=> 3-(Imidazol-4-yl)-2-oxopropyl phosphate + L-Glutamate (R03243, EC 2.6.1.9). Catalysed by histidinol-phosphate aminotransferase: A3L14_06035, A3L14_07455.
8) L-Histidinol phosphate <=> L-Histidinol. Reaction R03013.
9) L-Histidinol <=> L-Histidinal. L-Histidinol + NAD+ <=> L-Histidinal + NADH + H+ (R03012, EC 1.1.1.23). Catalysed by histidinol dehydrogenase: A3L14_07425.
10) L-Histidinal <=> L-Histidine. L-Histidinal + H2O + NAD+ <=> L-Histidine + NADH + H+ (R01163, EC 1.1.1.23). Catalysed by histidinol dehydrogenase: A3L14_07425.

## Deoxyribonucleotide biosynthesis, ADP/GDP/CDP/UDP => dATP/dGTP/dCTP/dUTP (module M00053, partly present)
1) ADP <=> dADP. dADP + Thioredoxin disulfide + H2O <=> Thioredoxin + ADP (R02017, EC 1.17.4.1). Catalysed by ribonucleoside-diphosphate reductase alpha chain: A3L14_01055.
2) dADP <=> dATP. ATP + dADP <=> ADP + dATP (R01137, EC 2.7.4.6). Catalysed by nucleoside-diphosphate kinase: A3L14_07820.
3) New starting compound: GDP <=> dGDP. dGDP + Thioredoxin disulfide + H2O <=> GDP + Thioredoxin (R02019, EC 1.17.4.1). Catalysed by ribonucleoside-diphosphate reductase alpha chain: A3L14_01055.
4) dGDP <=> dGTP. ATP + dGDP <=> ADP + dGTP (R01857, EC 2.7.4.6). Catalysed by nucleoside-diphosphate kinase: A3L14_07820.
5) New starting compound: CDP <=> dCDP. dCDP + Thioredoxin disulfide + H2O <=> Thioredoxin + CDP (R02024, EC 1.17.4.1). Catalysed by ribonucleoside-diphosphate reductase alpha chain: A3L14_01055.
6) dCDP <=> dCTP. ATP + dCDP <=> ADP + dCTP (R02326, EC 2.7.4.6). Catalysed by nucleoside-diphosphate kinase: A3L14_07820.
7) New starting compound: UDP <=> dUDP. dUDP + Thioredoxin disulfide + H2O <=> Thioredoxin + UDP (R02018, EC 1.17.4.1). Catalysed by ribonucleoside-diphosphate reductase alpha chain: A3L14_01055.
8) dUDP <=> dUTP. ATP + dUDP <=> ADP + dUTP (R02331, EC 2.7.4.6). Catalysed by nucleoside-diphosphate kinase: A3L14_07820.

## Cobalamin biosynthesis, cobyrinate a,c-diamide => cobalamin (module M00122, partly present)
1) Cob(II)yrinate a,c diamide <=> Adenosyl cobyrinate a,c diamide. 2 ATP + 2 Cob(II)yrinate a,c diamide + [Reduced NADPH---hemoprotein reductase] <=> 2 Triphosphate + 2 Adenosyl cobyrinate a,c diamide + [Oxidized NADPH---hemoprotein reductase] (R12184, EC 2.5.1.17). Catalysed by cob(I)alamin adenosyltransferase: A3L14_05745.
2) Adenosyl cobyrinate a,c diamide <=> Adenosyl cobyrinate hexaamide. Adenosyl cobyrinate a,c diamide + 4 L-Glutamine + 4 ATP + 4 H2O <=> Adenosyl cobyrinate hexaamide + 4 L-Glutamate + 4 Orthophosphate + 4 ADP (R05225, EC 6.3.5.10). Catalysed by adenosylcobyric acid synthase: A3L14_06090.
3) Adenosyl cobyrinate hexaamide <=> Adenosyl cobinamide. ATP + Adenosyl cobyrinate hexaamide + (R)-1-Aminopropan-2-ol <=> ADP + Orthophosphate + Adenosyl cobinamide (R07302, EC 6.3.1.10). Catalysed by adenosylcobinamide-phosphate synthase: A3L14_06040.
4) Adenosyl cobinamide <=> Adenosyl cobinamide phosphate. Reaction R05221 or R06558.
  Alternative to steps 3-4: Adenosyl cobyrinate hexaamide <=> Adenosyl cobinamide phosphate. Adenosyl cobyrinate hexaamide + D-1-Aminopropan-2-ol O-phosphate + ATP <=> Adenosyl cobinamide phosphate + ADP + Orthophosphate (R06529, EC 6.3.1.10). Catalysed by adenosylcobinamide-phosphate synthase: A3L14_06040.
5) Adenosyl cobinamide phosphate <=> Adenosine-GDP-cobinamide. Adenosyl cobinamide phosphate + GTP <=> Adenosine-GDP-cobinamide + Diphosphate (R05222, EC 2.7.7.62). Catalysed by adenosylcobinamide-phosphate guanylyltransferase: A3L14_06080.
6) New starting compound: Dimethylbenzimidazole <=> N1-(5-Phospho-alpha-D-ribosyl)-5,6-dimethylbenzimidazole. Reaction R04148.
7) N1-(5-Phospho-alpha-D-ribosyl)-5,6-dimethylbenzimidazole <=> alpha-Ribazole. Reaction R04594.
